Phenylalanine metabolism in Staphylococcus aureus M1119
Subsystem of AGORA2 Staphylococcus aureus M1119, a genome-scale metabolic model of Staphylococcus aureus M1119, version 2.01. It holds 11 reactions and 11 genes.

1. 3-deoxy-D-arabino-heptulosonate 7-phosphate synthetase (DDPA), EC 4.1.2.15
   D-Erythrose 4-phosphate + H2O + Phosphoenolpyruvate => 2-Dehydro-3-deoxy-D-arabino-heptonate 7-phosphate + phosphate  (cytosol)
   Genes: unknown gene and U5U_RS15830 and unknown gene

2. 3-dehydroquinate synthase (DHQS), EC 4.2.3.4
   2-Dehydro-3-deoxy-D-arabino-heptonate 7-phosphate => 3-Dehydroquinate + phosphate  (cytosol)
   Genes: U5U_RS14205

3. 3-dehydroquinate dehydratase, irreversible (DHQTi), EC 4.2.1.10
   3-Dehydroquinate => 3-Dehydroshikimate + H2O  (cytosol)
   Genes: U5U_RS11025

4. shikimate dehydrogenase (SHK3Dr), EC 1.1.1.25
   3-Dehydroshikimate + H+ + NADPH <=> NADP+ + Shikimate  (cytosol)
   Genes: U5U_RS15185

5. shikimate kinase (SHKK), EC 2.7.1.71
   ATP + Shikimate => ADP + H+ + Shikimate 5-phosphate  (cytosol)
   Genes: 1158470.3.2062_1.peg

6. 3-phosphoshikimate 1-carboxyvinyltransferase (PSCVT), EC 2.5.1.19
   Phosphoenolpyruvate + Shikimate 5-phosphate <=> 5-O-(1-Carboxyvinyl)-3-phosphoshikimate + phosphate  (cytosol)
   Genes: 1158470.3.1918_6.peg

7. chorismate synthase (CHORS), EC 4.2.3.5
   5-O-(1-Carboxyvinyl)-3-phosphoshikimate => chorismate + phosphate  (cytosol)
   Genes: 1158470.3.1920.peg

8. chorismate mutase (CHORM), EC 5.4.99.5
   chorismate => Prephenate  (cytosol)
   Genes: 1158470.3.2251_10.peg

9. L-arogenate:2-oxoglutarate aminotransferase (LARGNAT), EC 2.6.1.57
   L-Arogenate + Oxaloacetate <=> L-aspartate + Prephenate  (cytosol)
   Genes: 1158470.3.1190_17.peg or 1158470.3.2461_21.peg

10. prephenate dehydratase (PPNDH), EC 4.2.1.51
   H+ + Prephenate => CO2 + H2O + keto-phenylpyruvate  (cytosol)
   Genes: 1158470.3.2427_13.peg

11. Phenylalanine Transaminase (PHETA1), EC 2.6.1.1, 2.6.1.42, 2.6.1.5, 2.6.1.57, 2.6.1.58, 2.6.1.9
   2-Oxoglutarate + L-phenylalanine <=> L-glutamate + keto-phenylpyruvate  (cytosol)
   Genes: 1158470.3.1190_17.peg or 1158470.3.2461_21.peg